Nitrogen metabolism in Aerococcus christensenii
Subsystem of 87541.3 (emmamglass/bacterialvaginosis_interactions), a genome-scale metabolic model of Aerococcus christensenii. It holds 3 reactions and 5 genes.
The model file names no subsystems; reactions are grouped by the subsystem or pathway that their identifiers have in BiGG, VMH, KEGG or MetaCyc, so a group may be only a fragment of its pathway.
Gene identifiers with a prefix, such as mig:Metig_1419, appear to be sequence matches in KEGG and can belong to other species.

1. reduced ferredoxin:dinitrogen oxidoreductase (ATP-hydrolysing) (rxn06874_c), EC 1.18.6.1
   N2 + 8 Reducedferredoxin + 16 H2O + 16 ATP ⇌ 8 Oxidizedferredoxin + H2 + 16 ADP + 16 Phosphate + 2 NH3 + 6 H+  (cytosol)
   Genes: mig:Metig_1419

2. ATP:carbamate phosphotransferase (rxn01016_c), EC 2.7.2.2
   Carbamate + ATP ⇌ ADP + Carbamoylphosphate  (cytosol)
   Genes: acg:AWM71_03455 or acg:AWM71_03450 or haxi:HAALTHF_04080n

3. ammonium-hydroxide:NADP+ oxidoreductase (rxn14028_c), EC 1.7.1.4
   Nitrite + 3 NADH + 4 H+ → NH4OH + H2O + 3 NAD  (cytosol)
   Genes: cah:CAETHG_3003